AGORA2 Bacillus cereus TIAC219: N-glycan degradation
Organism: Bacillus cereus TIAC219
3 reactions and 2 genes.

- CMP-N-acetyl-beta-neuraminate(2-) + alpha-N-acetylneuraminosyl-(2->3)-beta-D-galactosyl-(1->4)-beta-D-glucosylceramide(1-) <-> CMP + GD3 + proton in the cytosol. CMP-N-acetylneuraminate:alpha-N-acetylneuraminyl-2,3-beta-D-galactoside alpha-2,8-N-acetylneuraminyltransferase, encoded by IAY_RS06725.
- alpha-N-Acetylneuraminyl-2,3-beta-D-galactosyl-R + CMP-N-acetyl-beta-neuraminate(2-) <-> alpha-N-Acetylneuraminyl-2,8-alpha-N-acetylneuraminyl-2,3-beta-D- galactosyl-R + CMP + proton in the cytosol. CMP-N-acetylneuraminate:alpha-N-acetylneuraminyl-2,3-beta-D-galactoside alpha-2,8-N-acetylneuraminyltransferase, encoded by IAY_RS06725.
- ganglioside GM1 + Water <-> N-Acetyl-D-galactosaminyl-1,4-beta-N-acetylneuraminyl-2,3-alpha-D- galactosyl-1,4-beta-D-glucosylceramide + D-Galactose in the cytosol. D-Galactosyl-N-acetyl-D-galactosaminyl-(N-acetylneuraminyl)-D- galactosyl-D-glucosylceramide galactohydrolase, encoded by IAY_RS31430.